# Cardiolipin Biosynthesis CL(18:0/16:0/18:0/16:0) (SMP0093402, PW094423)

Organism: Rattus norvegicus
Category: Metabolic

## Summary
Cardiolipin (CL) is an important component of the inner mitochondrial membrane where it constitutes about 20% of the total lipid composition. It is essential for the optimal function of numerous enzymes that are involved in mitochondrial energy metabolism (Wikipedia). Cardiolipin biosynthesis occurs mainly in the mitochondria, but there also exists an alternative synthesis route for CDP-diacylglycerol that takes place in the endoplasmic reticulum. This second route may supplement this pathway. All membrane-localized enzymes are coloured dark green in the image. First, dihydroxyacetone phosphate (or glycerone phosphate) from glycolysis is used by the cytosolic enzyme glycerol-3-phosphate dehydrogenase [NAD(+)] to synthesize sn-glycerol 3-phosphate. Second, the mitochondrial outer membrane enzyme glycerol-3-phosphate acyltransferase esterifies an acyl-group to the sn-1 position of sn-glycerol 3-phosphate to form 1-acyl-sn-glycerol 3-phosphate (lysophosphatidic acid or LPA). Third, the enzyme 1-acyl-sn-glycerol-3-phosphate acyltransferase converts LPA into phosphatidic acid (PA or 1,2-diacyl-sn-glycerol 3-phosphate) by esterifying an acyl-group to the sn-2 position of the glycerol backbone. PA is then transferred to the inner mitochondrial membrane to continue cardiolipin synthesis. Fourth, magnesium-dependent phosphatidate cytidylyltransferase catalyzes the conversion of PA into CDP-diacylglycerol. Fifth, CDP-diacylglycerol--glycerol-3-phosphate 3-phosphatidyltransferase synthesizes phosphatidylglycerophosphate (PGP). Sixth, phosphatidylglycerophosphatase and protein-tyrosine phosphatase dephosphorylates PGP to form phosphatidylglycerol (PG). Last, cardiolipin synthase catalyzes the synthesis of cardiolipin by transferring a phosphatidyl group from a second CDP-diacylglycerol to PG. It requires a divalent metal cation cofactor.

## Proteins
Phosphatidate cytidylyltransferase (Cds2, G3V8W2); Phosphatidylglycerophosphatase and protein-tyrosine phosphatase 1 (Ptpmt1, G3V7B6); CDP-diacylglycerol--glycerol-3-phosphate 3-phosphatidyltransferase (Pgs1, D4A5W8); Cardiolipin synthase (CMP-forming) (Crls1, Q5U2V5); Glycerol-3-phosphate dehydrogenase [NAD(+)] (Gpd1l, D3ZAP9); Glycerol-3-phosphate acyltransferase 2, mitochondrial (Gpat2, D3ZI76); 1-acylglycerol-3-phosphate O-acyltransferase 1

## Metabolites
CDP-DG(18:0/16:0); CL(18:0/16:0/18:0/16:0); Coenzyme A; Cytidine monophosphate; Cytidine triphosphate; Dihydroxyacetone phosphate; Glycerol 3-phosphate; Hydrogen Ion; LPA(18:0/0:0); NAD; NADH; PA(18:0/16:0); PG(18:0/16:0); PGP(18:0/16:0); Palmityl-CoA; Phosphate; Pyrophosphate; Stearoyl-CoA; Water

## Reactions and transport
1. NADH + Dihydroxyacetone phosphate + Hydrogen Ion => NAD + Glycerol 3-phosphate; catalysed by Glycerol-3-phosphate dehydrogenase [NAD(+)], cytoplasmic (Gpd1l)
2. Stearoyl-CoA + Glycerol 3-phosphate => Coenzyme A + LPA(18:0/0:0); catalysed by Glycerol-3-phosphate acyltransferase 2, mitochondrial (Gpat2)
3. LPA(18:0/0:0) + Palmityl-CoA => Coenzyme A + PA(18:0/16:0); catalysed by 1-acylglycerol-3-phosphate O-acyltransferase 1
4. Transport: PA(18:0/16:0) [Mitochondrial Outer Membrane] => PA(18:0/16:0) [Mitochondrial Inner Membrane]
5. Cytidine triphosphate + PA(18:0/16:0) => Pyrophosphate + CDP-DG(18:0/16:0); catalysed by Phosphatidate cytidylyltransferase (Cds2); EC 2.7.7.41
6. CDP-DG(18:0/16:0) + Glycerol 3-phosphate => Cytidine monophosphate + PGP(18:0/16:0); catalysed by CDP-diacylglycerol--glycerol-3-phosphate 3-phosphatidyltransferase (Pgs1); EC 2.7.8.5
7. Water + PGP(18:0/16:0) => PG(18:0/16:0) + Phosphate; catalysed by Phosphatidylglycerophosphatase and protein-tyrosine phosphatase 1 (Ptpmt1)
8. PG(18:0/16:0) + CDP-DG(18:0/16:0) => Cytidine monophosphate + CL(18:0/16:0/18:0/16:0); catalysed by Cardiolipin synthase (CMP-forming) (Crls1)

## Linked pathways
Glycolysis via Dihydroxyacetone phosphate